Fatty acid metabolism - Cupriavidus campinensis
KEGG pathway ccam01212
Organism: Cupriavidus campinensis (Prokaryotes > Bacteria > Betaproteobacteria > Cupriavidus)
Projected from a reference pathway through KEGG orthologs, so not all of it need apply to this organism.
Class: Pathway map

[Fatty acid biosynthesis, elongation (module M00083, complete in this genome)]
Step 1: Acetyl-[acyl-carrier protein] + Malonyl-[acyl-carrier protein] => Acetoacetyl-[acp]. Acetyl-[acyl-carrier protein] + Malonyl-[acyl-carrier protein] <=> Acetoacetyl-[acp] + CO2 + Acyl-carrier protein (R04355, EC 2.3.1.179, 2.3.1.41). Catalysed by 3-oxoacyl-[acyl-carrier-protein] synthase I: M5D45_22380; 3-oxoacyl-[acyl-carrier-protein] synthase II: fabF (M5D45_11300), M5D45_15785, M5D45_22395.
Step 2: Acetoacetyl-[acp] => (3R)-3-Hydroxybutanoyl-[acyl-carrier protein]. (3R)-3-Hydroxybutanoyl-[acyl-carrier protein] + NADP+ <=> Acetoacetyl-[acp] + NADPH + H+ (R04533, EC 1.1.1.100). Catalysed by 3-oxoacyl-[acyl-carrier protein] reductase: M5D45_03360, M5D45_03910, M5D45_08030, fabG (M5D45_11310), fabG (M5D45_15760), M5D45_21305, M5D45_21340, fabG (M5D45_22390), M5D45_23515.
Step 3: (3R)-3-Hydroxybutanoyl-[acyl-carrier protein] => But-2-enoyl-[acyl-carrier protein]. (3R)-3-Hydroxybutanoyl-[acyl-carrier protein] <=> But-2-enoyl-[acyl-carrier protein] + H2O (R04428, EC 4.2.1.59). Catalysed by 3-hydroxyacyl-[acyl-carrier-protein] dehydratase: fabZ (M5D45_08545).
Step 4: But-2-enoyl-[acyl-carrier protein] => Butyryl-[acp]. Butyryl-[acp] + NAD+ <=> But-2-enoyl-[acyl-carrier protein] + NADH + H+ (R04429, EC 1.3.1.9). Catalysed by enoyl-[acyl-carrier protein] reductase I: fabI (M5D45_03060), fabI (M5D45_10280). Alternatively: Butyryl-[acp] + NADP+ <=> But-2-enoyl-[acyl-carrier protein] + NADPH + H+ (R04430, EC 1.3.1.10). Catalysed by enoyl-[acyl-carrier protein] reductase I: fabI.
Step 5: Butyryl-[acp] + Malonyl-[acyl-carrier protein] => 3-Oxohexanoyl-[acp]. Butyryl-[acp] + Malonyl-[acyl-carrier protein] <=> 3-Oxohexanoyl-[acp] + CO2 + Acyl-carrier protein (R04952, EC 2.3.1.179, 2.3.1.41). Catalysed by 3-oxoacyl-[acyl-carrier-protein] synthase I: M5D45_22380; 3-oxoacyl-[acyl-carrier-protein] synthase II: fabF, M5D45_15785, M5D45_22395.
Step 6: 3-Oxohexanoyl-[acp] => (3R)-3-Hydroxyhexanoyl-[acyl-carrier protein]. (3R)-3-Hydroxyhexanoyl-[acyl-carrier protein] + NADP+ <=> 3-Oxohexanoyl-[acp] + NADPH + H+ (R04953, EC 1.1.1.100). Catalysed by 3-oxoacyl-[acyl-carrier protein] reductase: M5D45_03360, M5D45_03910, M5D45_08030, fabG, M5D45_21305, M5D45_21340, M5D45_23515.
Step 7: (3R)-3-Hydroxyhexanoyl-[acyl-carrier protein] => trans-Hex-2-enoyl-[acp]. (3R)-3-Hydroxyhexanoyl-[acyl-carrier protein] <=> trans-Hex-2-enoyl-[acp] + H2O (R04954, EC 4.2.1.59). Catalysed by 3-hydroxyacyl-[acyl-carrier-protein] dehydratase: fabZ.
Step 8: trans-Hex-2-enoyl-[acp] => Hexanoyl-[acp]. Hexanoyl-[acp] + NAD+ <=> trans-Hex-2-enoyl-[acp] + NADH + H+ (R04955, EC 1.3.1.9). Catalysed by enoyl-[acyl-carrier protein] reductase I: fabI. Alternatively: Hexanoyl-[acp] + NADP+ <=> trans-Hex-2-enoyl-[acp] + NADPH + H+ (R04956, EC 1.3.1.10). Catalysed by enoyl-[acyl-carrier protein] reductase I: fabI.
Step 9: Hexanoyl-[acp] + Malonyl-[acyl-carrier protein] => 3-Oxooctanoyl-[acp]. Hexanoyl-[acp] + Malonyl-[acyl-carrier protein] <=> 3-Oxooctanoyl-[acp] + CO2 + Acyl-carrier protein (R04957, EC 2.3.1.179, 2.3.1.41). Catalysed by 3-oxoacyl-[acyl-carrier-protein] synthase I: M5D45_22380; 3-oxoacyl-[acyl-carrier-protein] synthase II: fabF, M5D45_15785, M5D45_22395.
Step 10: 3-Oxooctanoyl-[acp] => (3R)-3-Hydroxyoctanoyl-[acyl-carrier protein]. (3R)-3-Hydroxyoctanoyl-[acyl-carrier protein] + NADP+ <=> 3-Oxooctanoyl-[acp] + NADPH + H+ (R04536, EC 1.1.1.100). Catalysed by 3-oxoacyl-[acyl-carrier protein] reductase: M5D45_03360, M5D45_03910, M5D45_08030, fabG, M5D45_21305, M5D45_21340, M5D45_23515.
Step 11: (3R)-3-Hydroxyoctanoyl-[acyl-carrier protein] => trans-Oct-2-enoyl-[acp]. (3R)-3-Hydroxyoctanoyl-[acyl-carrier protein] <=> trans-Oct-2-enoyl-[acp] + H2O (R04537, EC 4.2.1.59). Catalysed by 3-hydroxyacyl-[acyl-carrier-protein] dehydratase: fabZ.
Step 12: trans-Oct-2-enoyl-[acp] => Octanoyl-[acp]. Octanoyl-[acp] + NAD+ <=> trans-Oct-2-enoyl-[acp] + NADH + H+ (R04958, EC 1.3.1.9). Catalysed by enoyl-[acyl-carrier protein] reductase I: fabI. Alternatively: Octanoyl-[acp] + NADP+ <=> trans-Oct-2-enoyl-[acp] + NADPH + H+ (R04959, EC 1.3.1.10). Catalysed by enoyl-[acyl-carrier protein] reductase I: fabI.
Step 13: Octanoyl-[acp] + Malonyl-[acyl-carrier protein] => 3-Oxodecanoyl-[acp]. Octanoyl-[acp] + Malonyl-[acyl-carrier protein] <=> 3-Oxodecanoyl-[acp] + CO2 + Acyl-carrier protein (R04960, EC 2.3.1.179, 2.3.1.41). Catalysed by 3-oxoacyl-[acyl-carrier-protein] synthase I: M5D45_22380; 3-oxoacyl-[acyl-carrier-protein] synthase II: fabF, M5D45_15785, M5D45_22395.
Step 14: 3-Oxodecanoyl-[acp] => (3R)-3-Hydroxydecanoyl-[acyl-carrier protein]. (3R)-3-Hydroxydecanoyl-[acyl-carrier protein] + NADP+ <=> 3-Oxodecanoyl-[acp] + NADPH (R04534, EC 1.1.1.100). Catalysed by 3-oxoacyl-[acyl-carrier protein] reductase: M5D45_03360, M5D45_03910, M5D45_08030, fabG, M5D45_21305, M5D45_21340, M5D45_23515.
Step 15: (3R)-3-Hydroxydecanoyl-[acyl-carrier protein] => trans-Dec-2-enoyl-[acp]. (3R)-3-Hydroxydecanoyl-[acyl-carrier protein] <=> trans-Dec-2-enoyl-[acp] + H2O (R04535, EC 4.2.1.59). Catalysed by 3-hydroxyacyl-[acyl-carrier-protein] dehydratase: fabZ.
Step 16: trans-Dec-2-enoyl-[acp] => Decanoyl-[acp]. Decanoyl-[acp] + NAD+ <=> trans-Dec-2-enoyl-[acp] + NADH + H+ (R04961, EC 1.3.1.9). Catalysed by enoyl-[acyl-carrier protein] reductase I: fabI. Alternatively: Decanoyl-[acp] + NADP+ <=> trans-Dec-2-enoyl-[acp] + NADPH + H+ (R04962, EC 1.3.1.10). Catalysed by enoyl-[acyl-carrier protein] reductase I: fabI.
Step 17: Decanoyl-[acp] + Malonyl-[acyl-carrier protein] => 3-Oxododecanoyl-[acp]. Decanoyl-[acp] + Malonyl-[acyl-carrier protein] <=> 3-Oxododecanoyl-[acp] + CO2 + Acyl-carrier protein (R04963, EC 2.3.1.179, 2.3.1.41). Catalysed by 3-oxoacyl-[acyl-carrier-protein] synthase I: M5D45_22380; 3-oxoacyl-[acyl-carrier-protein] synthase II: fabF, M5D45_15785, M5D45_22395.
Step 18: 3-Oxododecanoyl-[acp] => (3R)-3-Hydroxydodecanoyl-[acyl-carrier protein]. (3R)-3-Hydroxydodecanoyl-[acyl-carrier protein] + NADP+ <=> 3-Oxododecanoyl-[acp] + NADPH + H+ (R04964, EC 1.1.1.100). Catalysed by 3-oxoacyl-[acyl-carrier protein] reductase: M5D45_03360, M5D45_03910, M5D45_08030, fabG, M5D45_21305, M5D45_21340, M5D45_23515.
Step 19: (3R)-3-Hydroxydodecanoyl-[acyl-carrier protein] => trans-Dodec-2-enoyl-[acp]. (3R)-3-Hydroxydodecanoyl-[acyl-carrier protein] <=> trans-Dodec-2-enoyl-[acp] + H2O (R04965, EC 4.2.1.59). Catalysed by 3-hydroxyacyl-[acyl-carrier-protein] dehydratase: fabZ.
Step 20: trans-Dodec-2-enoyl-[acp] => Dodecanoyl-[acyl-carrier protein]. Dodecanoyl-[acyl-carrier protein] + NAD+ <=> trans-Dodec-2-enoyl-[acp] + NADH + H+ (R04724, EC 1.3.1.9). Catalysed by enoyl-[acyl-carrier protein] reductase I: fabI. Alternatively: Dodecanoyl-[acyl-carrier protein] + NADP+ <=> trans-Dodec-2-enoyl-[acp] + NADPH + H+ (R04725, EC 1.3.1.10). Catalysed by enoyl-[acyl-carrier protein] reductase I: fabI.
Step 21: Dodecanoyl-[acyl-carrier protein] + Malonyl-[acyl-carrier protein] => 3-Oxotetradecanoyl-[acp]. Dodecanoyl-[acyl-carrier protein] + Malonyl-[acyl-carrier protein] <=> 3-Oxotetradecanoyl-[acp] + CO2 + Acyl-carrier protein (R04726, EC 2.3.1.179, 2.3.1.41). Catalysed by 3-oxoacyl-[acyl-carrier-protein] synthase I: M5D45_22380; 3-oxoacyl-[acyl-carrier-protein] synthase II: fabF, M5D45_15785, M5D45_22395.
Step 22: 3-Oxotetradecanoyl-[acp] => (3R)-3-Hydroxytetradecanoyl-[acyl-carrier protein]. (3R)-3-Hydroxytetradecanoyl-[acyl-carrier protein] + NADP+ <=> 3-Oxotetradecanoyl-[acp] + NADPH + H+ (R04566, EC 1.1.1.100). Catalysed by 3-oxoacyl-[acyl-carrier protein] reductase: M5D45_03360, M5D45_03910, M5D45_08030, fabG, M5D45_21305, M5D45_21340, M5D45_23515.
Step 23: (3R)-3-Hydroxytetradecanoyl-[acyl-carrier protein] => trans-Tetradec-2-enoyl-[acp]. (3R)-3-Hydroxytetradecanoyl-[acyl-carrier protein] <=> trans-Tetradec-2-enoyl-[acp] + H2O (R04568, EC 4.2.1.59). Catalysed by 3-hydroxyacyl-[acyl-carrier-protein] dehydratase: fabZ.
Step 24: trans-Tetradec-2-enoyl-[acp] => Tetradecanoyl-[acp]. Tetradecanoyl-[acp] + NAD+ <=> trans-Tetradec-2-enoyl-[acp] + NADH + H+ (R04966, EC 1.3.1.9). Catalysed by enoyl-[acyl-carrier protein] reductase I: fabI. Alternatively: Tetradecanoyl-[acp] + NADP+ <=> trans-Tetradec-2-enoyl-[acp] + NADPH + H+ (R04967, EC 1.3.1.10). Catalysed by enoyl-[acyl-carrier protein] reductase I: fabI.
Step 25: Tetradecanoyl-[acp] + Malonyl-[acyl-carrier protein] => 3-Oxohexadecanoyl-[acp]. Tetradecanoyl-[acp] + Malonyl-[acyl-carrier protein] <=> 3-Oxohexadecanoyl-[acp] + CO2 + Acyl-carrier protein (R04968, EC 2.3.1.179, 2.3.1.41). Catalysed by 3-oxoacyl-[acyl-carrier-protein] synthase I: M5D45_22380; 3-oxoacyl-[acyl-carrier-protein] synthase II: fabF, M5D45_15785, M5D45_22395.
Step 26: 3-Oxohexadecanoyl-[acp] => (3R)-3-Hydroxypalmitoyl-[acyl-carrier protein]. (3R)-3-Hydroxypalmitoyl-[acyl-carrier protein] + NADP+ <=> 3-Oxohexadecanoyl-[acp] + NADPH + H+ (R04543, EC 1.1.1.100). Catalysed by 3-oxoacyl-[acyl-carrier protein] reductase: M5D45_03360, M5D45_03910, M5D45_08030, fabG, M5D45_21305, M5D45_21340, M5D45_23515.
Step 27: (3R)-3-Hydroxypalmitoyl-[acyl-carrier protein] => trans-Hexadec-2-enoyl-[acp]. (3R)-3-Hydroxypalmitoyl-[acyl-carrier protein] <=> trans-Hexadec-2-enoyl-[acp] + H2O (R04544, EC 4.2.1.59). Catalysed by 3-hydroxyacyl-[acyl-carrier-protein] dehydratase: fabZ.
Step 28: trans-Hexadec-2-enoyl-[acp] => Hexadecanoyl-[acp]. Hexadecanoyl-[acp] + NAD+ <=> trans-Hexadec-2-enoyl-[acp] + NADH + H+ (R04969, EC 1.3.1.9). Catalysed by enoyl-[acyl-carrier protein] reductase I: fabI. Alternatively: Hexadecanoyl-[acp] + NADP+ <=> trans-Hexadec-2-enoyl-[acp] + NADPH + H+ (R04970, EC 1.3.1.10). Catalysed by enoyl-[acyl-carrier protein] reductase I: fabI.

[beta-Oxidation (module M00087, complete in this genome)]
Step 1: Palmitoyl-CoA => trans-Hexadec-2-enoyl-CoA. Palmitoyl-CoA + FAD <=> trans-Hexadec-2-enoyl-CoA + FADH2 (R01279, EC 1.3.8.7). Catalysed by acyl-CoA dehydrogenase: M5D45_04800, M5D45_17860, M5D45_21315, M5D45_21320, M5D45_21845, M5D45_22555, M5D45_25715, M5D45_26250, M5D45_27145.
Step 2: trans-Hexadec-2-enoyl-CoA <=> (S)-3-Hydroxyhexadecanoyl-CoA. (S)-3-Hydroxyhexadecanoyl-CoA <=> trans-Hexadec-2-enoyl-CoA + H2O (R04738, EC 4.2.1.17). Catalysed by enoyl-CoA hydratase: M5D45_14875.
Step 3: (S)-3-Hydroxyhexadecanoyl-CoA <=> 3-Oxopalmitoyl-CoA. (S)-3-Hydroxyhexadecanoyl-CoA + NAD+ <=> 3-Oxopalmitoyl-CoA + NADH + H+ (R04737, EC 1.1.1.35). Catalysed by 3-hydroxyacyl-CoA dehydrogenase: M5D45_02100, M5D45_07175.
Step 4: 3-Oxopalmitoyl-CoA <=> Tetradecanoyl-CoA + Acetyl-CoA. Tetradecanoyl-CoA + Acetyl-CoA <=> CoA + 3-Oxopalmitoyl-CoA (R03991, EC 2.3.1.16). Catalysed by acetyl-CoA acyltransferase: M5D45_07185, M5D45_21970, M5D45_02105.
Step 5: Tetradecanoyl-CoA => trans-Tetradec-2-enoyl-CoA. Tetradecanoyl-CoA + FAD <=> trans-Tetradec-2-enoyl-CoA + FADH2 (R03990, EC 1.3.8.7). Catalysed by acyl-CoA dehydrogenase: M5D45_04800, M5D45_17860, M5D45_21315, M5D45_21320, M5D45_21845, M5D45_22555, M5D45_25715, M5D45_26250, M5D45_27145.
Step 6: trans-Tetradec-2-enoyl-CoA <=> (S)-3-Hydroxytetradecanoyl-CoA. (S)-3-Hydroxytetradecanoyl-CoA <=> trans-Tetradec-2-enoyl-CoA + H2O (R04740, EC 4.2.1.17). Catalysed by enoyl-CoA hydratase: M5D45_14875.
Step 7: (S)-3-Hydroxytetradecanoyl-CoA <=> 3-Oxotetradecanoyl-CoA. (S)-3-Hydroxytetradecanoyl-CoA + NAD+ <=> 3-Oxotetradecanoyl-CoA + NADH (R04739, EC 1.1.1.35). Catalysed by 3-hydroxyacyl-CoA dehydrogenase: M5D45_02100, M5D45_07175.
Step 8: 3-Oxotetradecanoyl-CoA <=> Lauroyl-CoA + Acetyl-CoA. Lauroyl-CoA + Acetyl-CoA <=> CoA + 3-Oxotetradecanoyl-CoA (R03858, EC 2.3.1.16). Catalysed by acetyl-CoA acyltransferase: M5D45_07185, M5D45_21970, M5D45_02105.
Step 9: Lauroyl-CoA => 2-trans-Dodecenoyl-CoA. Lauroyl-CoA + FAD <=> 2-trans-Dodecenoyl-CoA + FADH2 (R03857, EC 1.3.8.7). Catalysed by acyl-CoA dehydrogenase: M5D45_04800, M5D45_17860, M5D45_21315, M5D45_21320, M5D45_21845, M5D45_22555, M5D45_25715, M5D45_26250, M5D45_27145.
Step 10: 2-trans-Dodecenoyl-CoA <=> (S)-3-Hydroxydodecanoyl-CoA. (S)-3-Hydroxydodecanoyl-CoA <=> 2-trans-Dodecenoyl-CoA + H2O (R04170, EC 4.2.1.17). Catalysed by enoyl-CoA hydratase: M5D45_14875.
Step 11: (S)-3-Hydroxydodecanoyl-CoA <=> 3-Oxododecanoyl-CoA. (S)-3-Hydroxydodecanoyl-CoA + NAD+ <=> 3-Oxododecanoyl-CoA + NADH + H+ (R04741, EC 1.1.1.35). Catalysed by 3-hydroxyacyl-CoA dehydrogenase: M5D45_02100, M5D45_07175.
Step 12: 3-Oxododecanoyl-CoA <=> Decanoyl-CoA + Acetyl-CoA. Decanoyl-CoA + Acetyl-CoA <=> CoA + 3-Oxododecanoyl-CoA (R04742, EC 2.3.1.16). Catalysed by acetyl-CoA acyltransferase: M5D45_07185, M5D45_21970, M5D45_02105.
Step 13: Decanoyl-CoA => trans-Dec-2-enoyl-CoA. Decanoyl-CoA + FAD <=> trans-Dec-2-enoyl-CoA + FADH2 (R04754, EC 1.3.8.7). Catalysed by acyl-CoA dehydrogenase: M5D45_04800, M5D45_17860, M5D45_21315, M5D45_21320, M5D45_21845, M5D45_22555, M5D45_25715, M5D45_26250, M5D45_27145.
Step 14: trans-Dec-2-enoyl-CoA <=> (S)-Hydroxydecanoyl-CoA. (S)-Hydroxydecanoyl-CoA <=> trans-Dec-2-enoyl-CoA + H2O (R04744, EC 4.2.1.17). Catalysed by enoyl-CoA hydratase: M5D45_14875.
Step 15: (S)-Hydroxydecanoyl-CoA <=> 3-Oxodecanoyl-CoA. (S)-Hydroxydecanoyl-CoA + NAD+ <=> 3-Oxodecanoyl-CoA + NADH + H+ (R04743, EC 1.1.1.35). Catalysed by 3-hydroxyacyl-CoA dehydrogenase: M5D45_02100, M5D45_07175.
Step 16: 3-Oxodecanoyl-CoA <=> Octanoyl-CoA + Acetyl-CoA. Octanoyl-CoA + Acetyl-CoA <=> CoA + 3-Oxodecanoyl-CoA (R03778, EC 2.3.1.16). Catalysed by acetyl-CoA acyltransferase: M5D45_07185, M5D45_21970, M5D45_02105.
Step 17: Octanoyl-CoA => trans-Oct-2-enoyl-CoA. Octanoyl-CoA + FAD <=> trans-Oct-2-enoyl-CoA + FADH2 (R03777, EC 1.3.8.7). Catalysed by acyl-CoA dehydrogenase: M5D45_04800, M5D45_17860, M5D45_21315, M5D45_21320, M5D45_21845, M5D45_22555, M5D45_25715, M5D45_26250, M5D45_27145.
Step 18: trans-Oct-2-enoyl-CoA <=> (S)-3-Hydroxyoctanoyl-CoA. (S)-3-Hydroxyoctanoyl-CoA <=> trans-Oct-2-enoyl-CoA + H2O (R04746, EC 4.2.1.17). Catalysed by enoyl-CoA hydratase: M5D45_14875.
Step 19: (S)-3-Hydroxyoctanoyl-CoA <=> 3-Oxooctanoyl-CoA. (S)-3-Hydroxyoctanoyl-CoA + NAD+ <=> 3-Oxooctanoyl-CoA + NADH + H+ (R04745, EC 1.1.1.35). Catalysed by 3-hydroxyacyl-CoA dehydrogenase: M5D45_02100, M5D45_07175.
Step 20: 3-Oxooctanoyl-CoA <=> Hexanoyl-CoA + Acetyl-CoA. Hexanoyl-CoA + Acetyl-CoA <=> CoA + 3-Oxooctanoyl-CoA (R04747, EC 2.3.1.16). Catalysed by acetyl-CoA acyltransferase: M5D45_07185, M5D45_21970, M5D45_02105.
Step 21: Hexanoyl-CoA => trans-Hex-2-enoyl-CoA. Hexanoyl-CoA + FAD <=> trans-Hex-2-enoyl-CoA + FADH2 (R04751, EC 1.3.8.1, 1.3.8.7). Catalysed by butyryl-CoA dehydrogenase: M5D45_00645; acyl-CoA dehydrogenase: M5D45_04800, M5D45_17860, M5D45_21315, M5D45_21320, M5D45_21845, M5D45_22555, M5D45_25715, M5D45_26250, M5D45_27145.
Step 22: trans-Hex-2-enoyl-CoA <=> (S)-Hydroxyhexanoyl-CoA. (S)-Hydroxyhexanoyl-CoA <=> trans-Hex-2-enoyl-CoA + H2O (R04749, EC 4.2.1.17). Catalysed by enoyl-CoA hydratase: M5D45_14875.
Step 23: (S)-Hydroxyhexanoyl-CoA <=> 3-Oxohexanoyl-CoA. (S)-Hydroxyhexanoyl-CoA + NAD+ <=> 3-Oxohexanoyl-CoA + NADH + H+ (R04748, EC 1.1.1.35). Catalysed by 3-hydroxyacyl-CoA dehydrogenase: M5D45_02100, M5D45_07175.
Step 24: 3-Oxohexanoyl-CoA <=> Butanoyl-CoA + Acetyl-CoA. Acetyl-CoA + Butanoyl-CoA <=> CoA + 3-Oxohexanoyl-CoA (R01177, EC 2.3.1.16, 2.3.1.9). Catalysed by acetyl-CoA C-acetyltransferase: M5D45_00635, M5D45_06260, M5D45_06280, M5D45_07185, M5D45_21835, M5D45_21970; acetyl-CoA acyltransferase: M5D45_07185, M5D45_21970, M5D45_02105.
Step 25: Butanoyl-CoA <=> Crotonoyl-CoA. Butanoyl-CoA + FAD <=> FADH2 + Crotonoyl-CoA (R01175, EC 1.3.8.1, 1.3.8.7). Catalysed by butyryl-CoA dehydrogenase: M5D45_00645; acyl-CoA dehydrogenase: M5D45_04800, M5D45_17860, M5D45_21315, M5D45_21320, M5D45_21845, M5D45_22555, M5D45_25715, M5D45_26250, M5D45_27145.
Step 26: Crotonoyl-CoA <=> (S)-3-Hydroxybutanoyl-CoA. (S)-3-Hydroxybutanoyl-CoA <=> Crotonoyl-CoA + H2O (R03026, EC 4.2.1.17). Catalysed by enoyl-CoA hydratase: M5D45_14875.
Step 27: (S)-3-Hydroxybutanoyl-CoA <=> Acetoacetyl-CoA. (S)-3-Hydroxybutanoyl-CoA + NAD+ <=> Acetoacetyl-CoA + NADH + H+ (R01975, EC 1.1.1.35). Catalysed by 3-hydroxyacyl-CoA dehydrogenase: M5D45_02100, M5D45_07175.
Step 28: Acetoacetyl-CoA <=> Acetyl-CoA. 2 Acetyl-CoA <=> CoA + Acetoacetyl-CoA (R00238, EC 2.3.1.16, 2.3.1.9). Catalysed by acetyl-CoA C-acetyltransferase: M5D45_00635, M5D45_06260, M5D45_06280, M5D45_07185, M5D45_21835, M5D45_21970; acetyl-CoA acyltransferase: M5D45_07185, M5D45_21970, M5D45_02105.

[Fatty acid biosynthesis, initiation (module M00082, complete in this genome)]
Step 1: Acetyl-CoA => Malonyl-CoA. ATP + Acetyl-CoA + HCO3- <=> ADP + Orthophosphate + Malonyl-CoA (R00742, EC 6.4.1.2). Catalysed by acetyl-CoA carboxylase, biotin carboxylase subunit: M5D45_07745, accC (M5D45_14415); acetyl-CoA carboxylase carboxyl transferase subunit alpha: M5D45_05410; acetyl-CoA carboxylase carboxyl transferase subunit beta: accD (M5D45_11500); acetyl-CoA carboxylase biotin carboxyl carrier protein: accB (M5D45_14410).
Step 2: Malonyl-CoA => Malonyl-[acyl-carrier protein]. Malonyl-CoA + Acyl-carrier protein <=> CoA + Malonyl-[acyl-carrier protein] (R01626, EC 2.3.1.39). Catalysed by [acyl-carrier-protein] S-malonyltransferase: fabD (M5D45_11315), fabD (M5D45_15870).
Step 3: From the substrate of step 1: Acetyl-CoA => Acetyl-[acyl-carrier protein]. Reaction R01624. No gene is listed for this step.
Step 4: Acetyl-[acyl-carrier protein] + Malonyl-[acyl-carrier protein] => Acetoacetyl-[acp]. Reaction R04355 (M5D45_22380, fabF, M5D45_15785, M5D45_22395), as in step 1 of module M00083.
* Alternative to steps 3-4: Acetyl-CoA + Malonyl-[acyl-carrier protein] => Acetoacetyl-[acp]. Acetyl-CoA + Malonyl-[acyl-carrier protein] <=> Acetoacetyl-[acp] + CoA + CO2 (R10707, EC 2.3.1.180). Catalysed by 3-oxoacyl-[acyl-carrier-protein] synthase III: M5D45_11320.

[Further reactions]
* Hexadecanoic acid => Palmitoyl-CoA. ATP + Hexadecanoic acid + CoA <=> AMP + Palmitoyl-CoA + Diphosphate (R01280, EC 6.2.1.3). Catalysed by long-chain-fatty-acid---CoA ligase: M5D45_01230, M5D45_14785, M5D45_15110, M5D45_21850, M5D45_26285.
* Hexadecanoyl-[acp] => 3-Oxostearoyl-[acp]. Hexadecanoyl-[acp] + Malonyl-[acyl-carrier protein] <=> 3-Oxostearoyl-[acp] + Acyl-carrier protein + CO2 (R07762, EC 2.3.1.179, 2.3.1.41). Catalysed by 3-oxoacyl-[acyl-carrier-protein] synthase I: M5D45_22380; 3-oxoacyl-[acyl-carrier-protein] synthase II: fabF, M5D45_15785, M5D45_22395.
* 3-Oxostearoyl-[acp] => (3R)-3-Hydroxyoctadecanoyl-[acyl-carrier protein]. 3-Oxostearoyl-[acp] + NADPH + H+ <=> (3R)-3-Hydroxyoctadecanoyl-[acyl-carrier protein] + NADP+ (R07763, EC 1.1.1.100). Catalysed by 3-oxoacyl-[acyl-carrier protein] reductase: M5D45_03360, M5D45_03910, M5D45_08030, fabG, M5D45_21305, M5D45_21340, M5D45_23515.
* (3R)-3-Hydroxyoctadecanoyl-[acyl-carrier protein] => (2E)-Octadecenoyl-[acp]. (3R)-3-Hydroxyoctadecanoyl-[acyl-carrier protein] <=> (2E)-Octadecenoyl-[acp] + H2O (R07764, EC 2.3.1.-, 4.2.1.-). Catalysed by 3-hydroxyacyl-[acyl-carrier-protein] dehydratase: fabZ.
* (2E)-Octadecenoyl-[acp] => Octadecanoyl-[acyl-carrier protein]. (2E)-Octadecenoyl-[acp] + NADH + H+ <=> Octadecanoyl-[acyl-carrier protein] + NAD+ (R07765, EC 1.3.1.9). Catalysed by enoyl-[acyl-carrier protein] reductase I: fabI.
* Links Stearoyl-CoA and Oleoyl-CoA. Stearoyl-CoA + 2 Ferrocytochrome b5 + Oxygen + 2 H+ <=> Oleoyl-CoA + 2 Ferricytochrome b5 + 2 H2O (R02222, EC 1.14.19.1). Catalysed by stearoyl-CoA desaturase (Delta-9 desaturase): M5D45_13740.

[Modules complete in this genome]
* beta-Oxidation, acyl-CoA synthesis (M00086)
* Fatty acid biosynthesis, initiation (M00082)
* Fatty acid biosynthesis, elongation (M00083)
* beta-Oxidation (M00087)
